One subsystem of Lactobacillus gallinarum DSM 10532 = JCM 2011 (Tjmoutinho/Lactobacillus), a genome-scale metabolic model of Lactobacillus gallinarum DSM 10532 = JCM 2011: 17 reactions and 23 genes.
The model file names no subsystems; reactions are grouped by the subsystem or pathway that their identifiers have in BiGG, VMH, KEGG or MetaCyc, so a group may be only a fragment of its pathway.

- ATP + Oxaloacetate => ADP + CO2 + Phosphoenolpyruvate in the cytosol. ATP:oxaloacetate carboxy-lyase (transphosphorylating;phosphoenolpyruvate-forming) (EC 4.1.1.49), encoded by 1423748_._3_._peg_._1787.
- Oxaloacetate + ITP <=> CO2 + Phosphoenolpyruvate + IDP in the cytosol. ITP:oxaloacetate carboxy-lyase (adding ITP; phosphoenolpyruvate-forming) (EC 4.1.1.32), encoded by 1423748_._3_._peg_._1399.
- ATP + Pyruvate <=> ADP + Phosphoenolpyruvate + H+ in the cytosol. ATP:pyruvate 2-O-phosphotransferase (EC 2.7.1.40), encoded by 1423748_._3_._peg_._1910.
- 2-Phospho-D-glycerate <=> H2O + Phosphoenolpyruvate in the cytosol. 2-phospho-D-glycerate hydro-lyase (phosphoenolpyruvate-forming) (EC 4.2.1.11), encoded by 1423748_._3_._peg_._679.
- H2O + Salicin-6P => beta-D-Glucose 6-phosphate + Saligenin in the cytosol. Salicin 6-phosphate glucohydrolase (EC 3.2.1.86), encoded by (1423748_._3_._peg_._1003 or 1423748_._3_._peg_._46 or 1423748_._3_._peg_._664 or 1423748_._3_._peg_._671 or 1423748_._3_._peg_._675) or (1423748_._3_._peg_._1003 or 1423748_._3_._peg_._46 or 1423748_._3_._peg_._664 or 1423748_._3_._peg_._671 or 1423748_._3_._peg_._675).
- beta-D-Glucose 6-phosphate <=> D-fructose-6-phosphate in the cytosol. beta-D-Glucose 6-phosphate ketol-isomerase (EC 5.3.1.9), encoded by 1423748_._3_._peg_._19.
- D-glucose-6-phosphate <=> beta-D-Glucose 6-phosphate in the cytosol. alpha-D-Glucose 6-phosphate ketol-isomerase (EC 5.1.3.15, 5.3.1.9), encoded by 1423748_._3_._peg_._19.
- NAD + Phosphate + Glyceraldehyde3-phosphate <=> NADH + H+ + 1,3-Bisphospho-D-glycerate in the cytosol. D-Glyceraldehyde-3-phosphate:NAD+ oxidoreductase(phosphorylating) (EC 1.2.1.12, 1.2.1.59), encoded by 1423748_._3_._peg_._1063.
- ATP + 3-Phosphoglycerate <=> ADP + 1,3-Bisphospho-D-glycerate in the cytosol. ATP:3-phospho-D-glycerate 1-phosphotransferase (EC 2.7.2.3), encoded by 1423748_._3_._peg_._1062.
- Oxaloacetate + GTP => CO2 + GDP + Phosphoenolpyruvate in the cytosol. GTP:oxaloacetate carboxy-lyase (adding GTP;phosphoenolpyruvate-forming) (EC 4.1.1.32), encoded by 1423748_._3_._peg_._1399.
- NAD + L-Lactate <=> NADH + Pyruvate + H+ in the cytosol. (S)-Lactate:NAD+ oxidoreductase (EC 1.1.1.27), encoded by (1423748_._3_._peg_._1261 or 1423748_._3_._peg_._1362 or 1423748_._3_._peg_._242) or (1423748_._3_._peg_._1261 or 1423748_._3_._peg_._1362 or 1423748_._3_._peg_._242).
- Glyceraldehyde3-phosphate <=> Glycerone-phosphate in the cytosol. D-glyceraldehyde-3-phosphate aldose-ketose-isomerase (EC 5.3.1.1), encoded by 1423748_._3_._peg_._1061.
- H2O + Arbutin-6P => Quinol + beta-D-Glucose 6-phosphate in the cytosol. Arbutin 6-phosphate glucohydrolase (EC 3.2.1.86), encoded by (1423748_._3_._peg_._1003 or 1423748_._3_._peg_._46 or 1423748_._3_._peg_._664 or 1423748_._3_._peg_._671 or 1423748_._3_._peg_._675) or (1423748_._3_._peg_._1003 or 1423748_._3_._peg_._46 or 1423748_._3_._peg_._664 or 1423748_._3_._peg_._671 or 1423748_._3_._peg_._675).
- 2-Phospho-D-glycerate <=> 3-Phosphoglycerate in the cytosol. 2-Phospho-D-glycerate 2,3-phosphomutase (EC 5.4.2.1, 5.4.2.11, 5.4.2.12), encoded by 1423748_._3_._peg_._1515 or 1423748_._3_._peg_._557.
- NAD + Ethanol <=> NADH + H+ + Acetaldehyde in the cytosol. Ethanol:NAD+ oxidoreductase (EC 1.1.1.1, 1.1.1.71), encoded by (1423748_._3_._peg_._1393 or 1423748_._3_._peg_._1394 or 1423748_._3_._peg_._1773) or (1423748_._3_._peg_._1393 or 1423748_._3_._peg_._1394 or 1423748_._3_._peg_._1773).
- Glucose-1-phosphate <=> D-glucose-6-phosphate in the cytosol. alpha-D-Glucose 1-phosphate 1,6-phosphomutase (EC 5.4.2.2, 5.4.2.5), encoded by 1423748_._3_._peg_._400.
- D-Glucose <=> beta-D-Glucose in the cytosol. D-glucose 1-epimerase (EC 5.1.3.3), encoded by 1423748_._3_._peg_._1224.

Genes: 1423748_._3_._peg_._1787, 1423748_._3_._peg_._1399, 1423748_._3_._peg_._1910, 1423748_._3_._peg_._1003, 1423748_._3_._peg_._46, 1423748_._3_._peg_._664, 1423748_._3_._peg_._671, 1423748_._3_._peg_._675, 1423748_._3_._peg_._1063, 1423748_._3_._peg_._19, 1423748_._3_._peg_._1261, 1423748_._3_._peg_._1362, 1423748_._3_._peg_._242, 1423748_._3_._peg_._1061, 1423748_._3_._peg_._1062, 1423748_._3_._peg_._1515, 1423748_._3_._peg_._557, 1423748_._3_._peg_._1393, 1423748_._3_._peg_._1394, 1423748_._3_._peg_._1773, 1423748_._3_._peg_._679, 1423748_._3_._peg_._400, 1423748_._3_._peg_._1224

Subsystem: Glycolysis / Gluconeogenesis